Path2Models BMID000000141687: genome-scale metabolic model of Rubrobacter xylanophilus (strain DSM 9941 / NBRC 16129)
Generated automatically from KEGG and MetaCyc with the SuBliMinaL Toolbox for the Path2Models project (PMID 24180668). The file also holds 1965 placeholder transport steps without genes, one for each metabolite, which are not listed.

The model has 2032 reactions, 3867 metabolites and 1556 genes. Metabolites by compartment: intracellular 1917, extracellular 1917, biomass 33.
The model assigns no subsystems; reactions are grouped by the KEGG pathway of their KEGG reaction, so a group may be only a fragment of its pathway. Arrows are two-way because the pipeline did not curate directions.

Subsystems (reactions, genes):
- Reactions with no subsystem: 755, 502
- Purine metabolism: 94, 118
- Pyrimidine metabolism: 65, 73
- Arginine and proline metabolism: 53, 90
- Porphyrin and chlorophyll metabolism: 49, 48
- Fatty acid biosynthesis: 44, 20
- Glycolysis / Gluconeogenesis: 42, 72
- Pyruvate metabolism: 42, 82
- Methane metabolism: 39, 89
- Glycine, serine and threonine metabolism: 37, 74
- Glyoxylate and dicarboxylate metabolism: 37, 81
- Fatty acid degradation: 36, 47
- Valine, leucine and isoleucine degradation: 35, 49
- Carbon fixation pathways in prokaryotes: 34, 103
- Alanine, aspartate and glutamate metabolism: 30, 66
- Pentose phosphate pathway: 29, 43
- Amino sugar and nucleotide sugar metabolism: 29, 44
- Phenylalanine, tyrosine and tryptophan biosynthesis: 29, 39
- Butanoate metabolism: 28, 57
- Cysteine and methionine metabolism: 28, 39
- Citrate cycle (TCA cycle): 26, 54
- Aminoacyl-tRNA biosynthesis: 26, 48
- Benzoate degradation: 25, 43
- Fatty acid elongation: 25, 18
- Starch and sucrose metabolism: 24, 23
- Tyrosine metabolism: 24, 22
- Valine, leucine and isoleucine biosynthesis: 24, 26
- Propanoate metabolism: 23, 39
- One carbon pool by folate: 23, 35
- Pantothenate and CoA biosynthesis: 22, 35
- Phenylalanine metabolism: 22, 34
- Nicotinate and nicotinamide metabolism: 22, 27
- Folate biosynthesis: 22, 22
- Ubiquinone and other terpenoid-quinone biosynthesis: 21, 21
- Fructose and mannose metabolism: 20, 31
- Glycerophospholipid metabolism: 20, 23
- Carbon fixation in photosynthetic organisms: 19, 28
- Terpenoid backbone biosynthesis: 19, 30
- Histidine metabolism: 19, 36
- Vitamin B6 metabolism: 19, 11
- Nitrogen metabolism: 18, 39
- Lysine biosynthesis: 17, 32
- Tryptophan metabolism: 16, 32
- Peptidoglycan biosynthesis: 16, 23
- Riboflavin metabolism: 14, 19
- Inositol phosphate metabolism: 13, 18
- Galactose metabolism: 13, 10
- Aminobenzoate degradation: 13, 19
- Cyanoamino acid metabolism: 13, 22
- Selenocompound metabolism: 13, 15
- Lysine degradation: 12, 26
- Sulfur metabolism: 12, 19
- beta-Alanine metabolism: 12, 19
- Thiamine metabolism: 12, 16
- Glutathione metabolism: 11, 21
- Glycerolipid metabolism: 11, 17
- Chloroalkane and chloroalkene degradation: 10, 12
- Biotin metabolism: 10, 6
- Pentose and glucuronate interconversions: 9, 12
- Styrene degradation: 9, 17
- alpha-Linolenic acid metabolism: 9, 20
- Xylene degradation: 9, 9
- Biosynthesis of unsaturated fatty acids: 8, 10
- Betalain biosynthesis: 8, 4
- Chlorocyclohexane and chlorobenzene degradation: 8, 10
- Streptomycin biosynthesis: 8, 20
- Carotenoid biosynthesis: 8, 3
- Toluene degradation: 7, 6
- D-Glutamine and D-glutamate metabolism: 6, 22
- C5-Branched dibasic acid metabolism: 6, 10
- Isoquinoline alkaloid biosynthesis: 6, 6
- D-Arginine and D-ornithine metabolism: 6, 1
- Dioxin degradation: 6, 4
- Lipoic acid metabolism: 6, 3
- Steroid degradation: 6, 1
- Ascorbate and aldarate metabolism: 5, 6
- Taurine and hypotaurine metabolism: 5, 11
- Geraniol degradation: 5, 5
- Synthesis and degradation of ketone bodies: 4, 10
- Polyketide sugar unit biosynthesis: 4, 8
- Atrazine degradation: 4, 3
- Biosynthesis of type II polyketide products: 4, 2
- Glucosinolate biosynthesis: 3, 4
- Penicillin and cephalosporin biosynthesis: 3, 5
- Phenylpropanoid biosynthesis: 3, 2
- Tropane, piperidine and pyridine alkaloid biosynthesis: 3, 2
- Caprolactam degradation: 3, 8
- Butirosin and neomycin biosynthesis: 3, 4
- Limonene and pinene degradation: 3, 3
- Sesquiterpenoid and triterpenoid biosynthesis: 3, 1
- Retinol metabolism: 3, 4
- Novobiocin biosynthesis: 2, 4
- Fluorobenzoate degradation: 2, 2
- D-Alanine metabolism: 2, 6
- Lipopolysaccharide biosynthesis: 2, 1
- Naphthalene degradation: 2, 3
- Ethylbenzene degradation: 2, 4
- Monoterpenoid biosynthesis: 2, 0
- Biosynthesis of siderophore group nonribosomal peptides: 1, 2
- Polycyclic aromatic hydrocarbon degradation: 1, 4
- Indole alkaloid biosynthesis: 1, 2
- Benzoxazinoid biosynthesis: 1, 4
- Biosynthesis of vancomycin group antibiotics: 1, 2
- Tetracycline biosynthesis: 1, 7
- Aflatoxin biosynthesis: 1, 7
- Nitrotoluene degradation: 1, 7
- Arachidonic acid metabolism: 1, 4
- N-Glycan biosynthesis: 1, 1
- Phosphonate and phosphinate metabolism: 1, 1
- Biosynthesis of ansamycins: 1, 1
- Bisphenol degradation: 1, 1
- Caffeine metabolism: 1, 1
- Insect hormone biosynthesis: 1, 0

Biomass reaction BIOMASS_REACTION: glycine + L-tyrosine zwitterion + L-aspartate(1-) + L-lysinium(1+) + L-threonine zwitterion + L-isoleucine zwitterion + L-leucine zwitterion + L-valine zwitterion + L-argininium(1+) + L-asparagine zwitterion + glutamate(1-) + L-glutamine zwitterion + L-proline + L-histidine zwitterion + L-alanine zwitterion + L-serine + L-cysteine zwitterion + L-methionine zwitterion + L-phenylalanine + L-tryptophan zwitterion + AMP + GMP(3-) + CMP + UMP(2-) + dAMP + dGMP(2-) + dCMP(2-) + dTMP + glycogen + ATP => ADP + phosphate + biomass